One subsystem of Escherichia_29 (cgj-tang/MAMBO_MCMC_run), a genome-scale metabolic model of Escherichia coli MS 115-1: 5 reactions and 10 genes.
The model file names no subsystems; reactions are grouped by the subsystem or pathway that their identifiers have in BiGG, VMH, KEGG or MetaCyc, so a group may be only a fragment of its pathway.

- NAD + S-(Hydroxymethyl)glutathione <-> NADH + H+ + S-Formylglutathione in the cytosol_0. S-(hydroxymethyl)glutathione dehydrogenase (EC 1.-.-.-, 1.1.1.284), encoded by fig|749537.3.peg.41.
- D-arabino-6-Phospho-hex-3-ulose <-> D-fructose-6-phosphate in the cytosol_0. D arabino hex 3 ulose 6 phosphate isomerase (EC 5.3.1.27), encoded by fig|749537.3.peg.3900.
- ATP + D-fructose-6-phosphate <-> ADP + H+ + D-fructose-1,6-bisphosphate in the cytosol_0. ATP:D-fructose-6-phosphate 1-phosphotransferase (EC 2.7.1.11), encoded by (fig|749537.3.peg.1470) or (fig|749537.3.peg.2722).
- H2O + D-fructose-1,6-bisphosphate -> Phosphate + D-fructose-6-phosphate in the cytosol_0. D-Fructose-1,6-bisphosphate 1-phosphohydrolase (EC 3.1.3.11), encoded by ((fig|749537.3.peg.4650) or (fig|749537.3.peg.2733)) or (fig|749537.3.peg.445) or (fig|749537.3.peg.3737).
- D-fructose-1,6-bisphosphate <-> Glycerone-phosphate + Glyceraldehyde3-phosphate in the cytosol_0. D fructose 1 6 bisphosphate D glyceraldehyde 3 phosphate lyase glycerone phosphate forming (EC 4.1.2.13), encoded by (fig|749537.3.peg.4645) or (fig|749537.3.peg.872).

Subsystem: Methane metabolism